Serotonin and melatonin biosynthesis in Homo sapiens
Subsystem of blankName (saracardoso/Metabolic_Models), a genome-scale metabolic model of Homo sapiens. It holds 13 reactions and 29 genes.

1. MAR04537, EC 1.14.16.4
   O2 + tetrahydrobiopterin + tryptophan => 4alpha-hydroxytetrahydrobiopterin + 5-hydroxy-L-tryptophan  (cytosol)
   Genes: TPH1 or TPH2

2. MAR04545, EC 4.1.1.28
   5-hydroxy-L-tryptophan + H+ => CO2 + serotonin  (cytosol)
   Genes: DDC
   Evidence: PMID 11513473

3. MAR04546, EC 2.3.1.87
   acetyl-CoA + serotonin => CoA + H+ + N-acetyl-serotonin  (cytosol)
   Genes: AANAT

4. MAR04547, EC 2.1.1.4
   N-acetyl-serotonin + SAM => H+ + melatonin + SAH  (cytosol)
   Genes: ASMT

5. MAR04548, EC 1.14.14.1
   6-hydroxymelatonin + H+ <=> hydroxide + melatonin  (cytosol)
   Genes: CYP1B1 or CYP1A1 or CYP1A2
   Evidence: PMID 12044950

6. MAR04552
   hydroxide + melatonin => melatonin radical  (cytosol)
   Evidence: PMID 12044950 Closed in the default model.

7. MAR04550, EC 1.13.11.52
   melatonin + O2 => formyl-N-acetyl-5-methoxykynurenamine  (cytosol)
   Genes: IDO1 or IDO2
   Evidence: PMID 12044950, 12044950 Closed in the default model.

8. MAR04558, EC 1.4.3.4
   H2O + O2 + serotonin => 5-hydroxyindoleacetaldehyde + H+ + H2O2 + NH3  (cytosol)
   Genes: MAOB or MAOA

9. MAR04559, EC 1.2.1.3
   5-hydroxyindoleacetaldehyde + H2O + NAD+ => 5-hydroxyindoleacetate + 2 H+ + NADH  (cytosol)
   Genes: ALDH3A2 or ALDH2 or ALDH1B1 or ALDH9A1 or ALDH7A1
   Evidence: PMID 8155713, 8605195 Closed in the default model.

10. MAR04560, EC 1.2.3.1
   5-hydroxyindoleacetaldehyde + H2O + O2 => 5-hydroxyindoleacetate + H+ + H2O2  (cytosol)
   Genes: AOX1
   Evidence: PMID 11569919, 16143537

11. MAR04561, EC 1.1.1.1
   5-hydroxyindoleacetaldehyde + H+ + NADPH <=> 5-hydroxytryptophol + NADP+  (cytosol)
   Genes: ADHFE1 or ADH6 or ADH1A or ADH7 or ADH1B or ADH5 or ADH4 or ADH1C
   Evidence: PMID 10336614, 10336614, 10336614

12. MAR04563, EC 2.1.1.6
   5-hydroxytryptophol + SAM => 5-methoxytryptophol + H+ + SAH  (cytosol)
   Genes: COMT or LRRC51 or TOMT
   Evidence: PMID 7743212, 11821057

13. MAR04553
   cyclic-3-hydroxymelatonin + H2O => hydroxide + melatonin radical  (cytosol)
   Evidence: PMID 12044950 Closed in the default model.